# 2-Oxocarboxylic acid metabolism - Clostridium intestinale
KEGG pathway cint01210
Organism: Clostridium intestinale (Prokaryotes > Bacteria > Clostridia > Clostridium)
Derived from the reference map by orthology, which does not show that the pathway is active here.
Only part of this genome's gene assignments is listed here.
Class: Pathway map

Valine/isoleucine biosynthesis, pyruvate => valine / 2-oxobutanoate => isoleucine (module M00019, complete in this genome):
(1) Pyruvate => (S)-2-Acetolactate. (S)-2-Acetolactate + CO2 <=> 2 Pyruvate (R00226, EC 2.2.1.6). Catalysed by acetolactate synthase I/II/III large subunit: HZF06_20680, ilvB (HZF06_20925), ilvB (HZF06_23105); acetolactate synthase I/III small subunit: ilvN (HZF06_20945), ilvN (HZF06_23110).
(2) (S)-2-Acetolactate <=> 3-Hydroxy-3-methyl-2-oxobutanoic acid (R05071, EC 1.1.1.86). Catalysed by ketol-acid reductoisomerase: ilvC (HZF06_20920).
(3) 3-Hydroxy-3-methyl-2-oxobutanoic acid => (R)-2,3-Dihydroxy-3-methylbutanoate. (R)-2,3-Dihydroxy-3-methylbutanoate + NADP+ <=> 3-Hydroxy-3-methyl-2-oxobutanoic acid + NADPH + H+ (R04440, EC 1.1.1.86). Catalysed by ketol-acid reductoisomerase: ilvC.
* Alternative to steps 2-3: (S)-2-Acetolactate => (R)-2,3-Dihydroxy-3-methylbutanoate. (R)-2,3-Dihydroxy-3-methylbutanoate + NADP+ <=> (S)-2-Acetolactate + NADPH + H+ (R04439, EC 1.1.1.86). Catalysed by ketol-acid reductoisomerase: ilvC.
(4) (R)-2,3-Dihydroxy-3-methylbutanoate => 3-Methyl-2-oxobutanoic acid. (R)-2,3-Dihydroxy-3-methylbutanoate <=> 3-Methyl-2-oxobutanoic acid + H2O (R04441, EC 4.2.1.9). Catalysed by dihydroxy-acid dehydratase: HZF06_15615.
(5) 3-Methyl-2-oxobutanoic acid <=> L-Valine. Reaction R01214.
(6) New starting compound: 2-Oxobutanoate => (S)-2-Aceto-2-hydroxybutanoate. Pyruvate + 2-Oxobutanoate <=> (S)-2-Aceto-2-hydroxybutanoate + CO2 (R08648, EC 2.2.1.6). Catalysed by acetolactate synthase I/II/III large subunit: HZF06_20680, ilvB; acetolactate synthase I/III small subunit: ilvN.
(7) (S)-2-Aceto-2-hydroxybutanoate <=> (R)-3-Hydroxy-3-methyl-2-oxopentanoate (R05069, EC 1.1.1.86). Catalysed by ketol-acid reductoisomerase: ilvC.
(8) (R)-3-Hydroxy-3-methyl-2-oxopentanoate => (R)-2,3-Dihydroxy-3-methylpentanoate. (R)-2,3-Dihydroxy-3-methylpentanoate + NADP+ <=> (R)-3-Hydroxy-3-methyl-2-oxopentanoate + NADPH + H+ (R05068, EC 1.1.1.86). Catalysed by ketol-acid reductoisomerase: ilvC.
(9) (R)-2,3-Dihydroxy-3-methylpentanoate => (S)-3-Methyl-2-oxopentanoic acid. (R)-2,3-Dihydroxy-3-methylpentanoate <=> (S)-3-Methyl-2-oxopentanoic acid + H2O (R05070, EC 4.2.1.9). Catalysed by dihydroxy-acid dehydratase: HZF06_15615.
(10) (S)-3-Methyl-2-oxopentanoic acid <=> L-Isoleucine. Reaction R02199.

Ornithine biosynthesis, glutamate => ornithine (module M00028, complete in this genome):
(1) L-Glutamate => N-Acetyl-L-glutamate. Acetyl-CoA + L-Glutamate <=> CoA + N-Acetyl-L-glutamate (R00259, EC 2.3.1.1). Catalysed by glutamate N-acetyltransferase / amino-acid N-acetyltransferase: argJ (HZF06_04925).
(2) N-Acetyl-L-glutamate => N-Acetyl-L-glutamate 5-phosphate. ATP + N-Acetyl-L-glutamate <=> ADP + N-Acetyl-L-glutamate 5-phosphate (R02649, EC 2.7.2.8). Catalysed by acetylglutamate kinase: argB (HZF06_04920).
(3) N-Acetyl-L-glutamate 5-phosphate => N-Acetyl-L-glutamate 5-semialdehyde. Reaction R03443.
(4) N-Acetyl-L-glutamate 5-semialdehyde => N-Acetylornithine. N-Acetylornithine + 2-Oxoglutarate <=> N-Acetyl-L-glutamate 5-semialdehyde + L-Glutamate (R02283, EC 2.6.1.11). Catalysed by acetylornithine/N-succinyldiaminopimelate aminotransferase: HZF06_23540.
(5) N-Acetylornithine => L-Ornithine. N-Acetylornithine + L-Glutamate <=> L-Ornithine + N-Acetyl-L-glutamate (R02282, EC 2.3.1.35). Catalysed by glutamate N-acetyltransferase / amino-acid N-acetyltransferase: argJ.

Leucine biosynthesis, 2-oxoisovalerate => 2-oxoisocaproate (module M00432, complete in this genome):
(1) 3-Methyl-2-oxobutanoic acid + Acetyl-CoA => alpha-Isopropylmalate. alpha-Isopropylmalate + CoA <=> Acetyl-CoA + 3-Methyl-2-oxobutanoic acid + H2O (R01213, EC 2.3.3.13). Catalysed by 2-isopropylmalate synthase: leuA (HZF06_15515), HZF06_20940.
(2) alpha-Isopropylmalate => (2R,3S)-3-Isopropylmalate. alpha-Isopropylmalate <=> 2-Isopropylmaleate + H2O (R03968, EC 4.2.1.33). Catalysed by 3-isopropylmalate/(R)-2-methylmalate dehydratase large subunit: leuC (HZF06_03050); 3-isopropylmalate/(R)-2-methylmalate dehydratase small subunit: leuD (HZF06_03045). Then: (2R,3S)-3-Isopropylmalate <=> 2-Isopropylmaleate + H2O (R04001, EC 4.2.1.33). Catalysed by 3-isopropylmalate/(R)-2-methylmalate dehydratase large subunit: leuC; 3-isopropylmalate/(R)-2-methylmalate dehydratase small subunit: leuD.
(3) (2R,3S)-3-Isopropylmalate => 4-Methyl-2-oxopentanoate. (2R,3S)-3-Isopropylmalate + NAD+ <=> (2S)-2-Isopropyl-3-oxosuccinate + NADH + H+ (R04426, EC 1.1.1.85). Catalysed by 3-isopropylmalate dehydrogenase: leuB (HZF06_20935). Then: 4-Methyl-2-oxopentanoate + CO2 <=> (2S)-2-Isopropyl-3-oxosuccinate (R01652). Non-enzymatic.

Isoleucine biosynthesis, pyruvate => 2-oxobutanoate (module M00535, partly present):
(1) Pyruvate => (R)-2-Methylmalate. Reaction R07399.
(2) (R)-2-Methylmalate => 2-Methylmaleate. (R)-2-Methylmalate <=> 2-Methylmaleate + H2O (R03896, EC 4.2.1.35). Catalysed by 3-isopropylmalate/(R)-2-methylmalate dehydratase large subunit: leuC; 3-isopropylmalate/(R)-2-methylmalate dehydratase small subunit: leuD.
(3) 2-Methylmaleate => D-erythro-3-Methylmalate. 2-Methylmaleate + H2O <=> D-erythro-3-Methylmalate (R03898, EC 4.2.1.35). Catalysed by 3-isopropylmalate/(R)-2-methylmalate dehydratase large subunit: leuC; 3-isopropylmalate/(R)-2-methylmalate dehydratase small subunit: leuD.
(4) D-erythro-3-Methylmalate => 2-Oxobutanoate. 2-Oxobutanoate + CO2 + NADH + H+ <=> D-erythro-3-Methylmalate + NAD+ (R00994, EC 1.1.1.85). Catalysed by 3-isopropylmalate dehydrogenase: leuB.

Further reactions:
* L-Aspartate => 4-Phospho-L-aspartate. ATP + L-Aspartate <=> ADP + 4-Phospho-L-aspartate (R00480, EC 2.7.2.4). Catalysed by aspartate kinase: dapG (HZF06_10730).
* 4-Phospho-L-aspartate => L-Aspartate 4-semialdehyde. L-Aspartate 4-semialdehyde + Orthophosphate + NADP+ <=> 4-Phospho-L-aspartate + NADPH + H+ (R02291, EC 1.2.1.11). Catalysed by aspartate-semialdehyde dehydrogenase: HZF06_14870.
* Links 2-Oxoglutarate + L-Phenylalanine and L-Glutamate + Phenylpyruvate. L-Phenylalanine + 2-Oxoglutarate <=> Phenylpyruvate + L-Glutamate (R00694, EC 2.6.1.1). Catalysed by aspartate aminotransferase: HZF06_10775.
* Links 2-Oxoglutarate + L-Tyrosine and L-Glutamate + 3-(4-Hydroxyphenyl)pyruvate. L-Tyrosine + 2-Oxoglutarate <=> 3-(4-Hydroxyphenyl)pyruvate + L-Glutamate (R00734, EC 2.6.1.1). Catalysed by aspartate aminotransferase: HZF06_10775.
* 2-Oxoglutarate => Succinyl-CoA. 2 Reduced ferredoxin + Succinyl-CoA + CO2 + 2 H+ <=> 2 Oxidized ferredoxin + 2-Oxoglutarate + CoA (R01197, EC 1.2.7.11, 1.2.7.3). Catalysed by 2-oxoglutarate/2-oxoacid ferredoxin oxidoreductase subunit alpha: HZF06_15590; 2-oxoglutarate/2-oxoacid ferredoxin oxidoreductase subunit beta: HZF06_15585.
* Pyruvate => Acetyl-CoA. 2 Reduced ferredoxin + Acetyl-CoA + CO2 + 2 H+ <=> 2 Oxidized ferredoxin + Pyruvate + CoA (R01196, EC 1.2.7.1, 1.2.7.11). Catalysed by 2-oxoglutarate/2-oxoacid ferredoxin oxidoreductase subunit alpha: HZF06_15590; 2-oxoglutarate/2-oxoacid ferredoxin oxidoreductase subunit beta: HZF06_15585; pyruvate-ferredoxin/flavodoxin oxidoreductase: nifJ (HZF06_03915), nifJ (HZF06_05300), nifJ (HZF06_22265).
* Pyruvate => Acetyl-CoA. Pyruvate + CoA + Oxidized flavodoxin <=> Acetyl-CoA + CO2 + Reduced flavodoxin (R10866, EC 1.2.8.1). Catalysed by pyruvate-ferredoxin/flavodoxin oxidoreductase: nifJ.
* Oxaloacetate <=> L-Aspartate. L-Aspartate + 2-Oxoglutarate <=> Oxaloacetate + L-Glutamate (R00355, EC 2.6.1.1). Catalysed by aspartate aminotransferase: HZF06_10775.
* alpha-Isopropylmalate => (2R,3S)-3-Isopropylmalate. (2R,3S)-3-Isopropylmalate <=> alpha-Isopropylmalate (R10170, EC 4.2.1.33). Catalysed by 3-isopropylmalate/(R)-2-methylmalate dehydratase large subunit: leuC; 3-isopropylmalate/(R)-2-methylmalate dehydratase small subunit: leuD.
* (2R,3S)-3-Isopropylmalate => 4-Methyl-2-oxopentanoate. (2R,3S)-3-Isopropylmalate + NAD+ <=> 4-Methyl-2-oxopentanoate + CO2 + NADH + H+ (R10052, EC 1.1.1.85). Catalysed by 3-isopropylmalate dehydrogenase: leuB.
* 2-(2'-Methylthio)ethylmalic acid <=> 3-(2'-Methylthio)ethylmalic acid (R08620, EC 4.2.1.170). Catalysed by 3-isopropylmalate/(R)-2-methylmalate dehydratase large subunit: leuC.
* 2-(3'-Methylthio)propylmalic acid <=> 3-(3'-Methylthio)propylmalic acid (R08624, EC 4.2.1.170). Catalysed by 3-isopropylmalate/(R)-2-methylmalate dehydratase large subunit: leuC.
* 2-(4'-Methylthio)butylmalic acid <=> 3-(4'-Methylthio)butylmalic acid (R08628, EC 4.2.1.170). Catalysed by 3-isopropylmalate/(R)-2-methylmalate dehydratase large subunit: leuC.
* 2-(5'-Methylthio)pentylmalic acid <=> 3-(5'-Methylthio)pentylmalic acid (R08634, EC 4.2.1.170). Catalysed by 3-isopropylmalate/(R)-2-methylmalate dehydratase large subunit: leuC.
* 2-(6'-Methylthio)hexylmalic acid <=> 3-(6'-Methylthio)hexylmalic acid (R08641, EC 4.2.1.170). Catalysed by 3-isopropylmalate/(R)-2-methylmalate dehydratase large subunit: leuC.
* 2-(7'-Methylthio)heptylmalic acid <=> 3-(7'-Methylthio)heptylmalic acid (R08645, EC 4.2.1.170). Catalysed by 3-isopropylmalate/(R)-2-methylmalate dehydratase large subunit: leuC.

Modules complete in this genome:
* Valine/isoleucine biosynthesis, pyruvate => valine / 2-oxobutanoate => isoleucine (M00019)
* Ornithine biosynthesis, glutamate => ornithine (M00028)
* Leucine biosynthesis, 2-oxoisovalerate => 2-oxoisocaproate (M00432)
* Pyruvate oxidation, pyruvate => acetyl-CoA (M00307)
